# Cardiolipin Biosynthesis CL(20:5(5Z,8Z,11Z,14Z,17Z)/14:0/22:5(7Z,10Z,13Z,16Z,19Z)/14:0) (SMP0673113)

Organism: Rattus norvegicus
Category: Metabolite Pathway / Metabolic

## Summary
Cardiolipin (CL) is an important component of the inner mitochondrial membrane where it constitutes about 20% of the total lipid composition. It is essential for the optimal function of numerous enzymes that are involved in mitochondrial energy metabolism (Wikipedia). Cardiolipin biosynthesis occurs mainly in the mitochondria, but there also exists an alternative synthesis route for CDP-diacylglycerol that takes place in the endoplasmic reticulum. This second route may supplement this pathway. All membrane-localized enzymes are coloured dark green in the image. First, dihydroxyacetone phosphate (or glycerone phosphate) from glycolysis is used by the cytosolic enzyme glycerol-3-phosphate dehydrogenase [NAD(+)] to synthesize sn-glycerol 3-phosphate. Second, the mitochondrial outer membrane enzyme glycerol-3-phosphate acyltransferase esterifies an acyl-group to the sn-1 position of sn-glycerol 3-phosphate to form 1-acyl-sn-glycerol 3-phosphate (lysophosphatidic acid or LPA). Third, the enzyme 1-acyl-sn-glycerol-3-phosphate acyltransferase converts LPA into phosphatidic acid (PA or 1,2-diacyl-sn-glycerol 3-phosphate) by esterifying an acyl-group to the sn-2 position of the glycerol backbone. PA is then transferred to the inner mitochondrial membrane to continue cardiolipin synthesis. Fourth, magnesium-dependent phosphatidate cytidylyltransferase catalyzes the conversion of PA into CDP-diacylglycerol. Fifth, CDP-diacylglycerol--glycerol-3-phosphate 3-phosphatidyltransferase synthesizes phosphatidylglycerophosphate (PGP). Sixth, phosphatidylglycerophosphatase and protein-tyrosine phosphatase dephosphorylates PGP to form phosphatidylglycerol (PG). Last, cardiolipin synthase catalyzes the synthesis of cardiolipin by transferring a phosphatidyl group from a second CDP-diacylglycerol to PG. It requires a divalent metal cation cofactor.

## References
PMID 15057822, PMID 22673903, PMID 15489334, PMID 15632090